A KEGG organism pathway
Organism: Enterobacter sp. PGRG2 (Prokaryotes > Bacteria > Enterobacteria > Enterobacter)
Derived from the reference map by orthology, which does not show that the pathway is active here.

Reaction sequence 1
1) Acetyl-CoA <=> Acetyl phosphate. Acetyl-CoA + Orthophosphate <=> CoA + Acetyl phosphate (R00230, EC 2.3.1.8). Catalysed by phosphate acetyltransferase: pta (QRD42_18355).
2) Acetyl phosphate <=> Acetate. ATP + Acetate <=> ADP + Acetyl phosphate (R00315, EC 2.7.2.1). Catalysed by acetate kinase: ackA (QRD42_18350).

Reaction sequence 2 (genes listed for only part of it)
1) Acetyl-CoA => Pyruvate. 2 Reduced ferredoxin + Acetyl-CoA + CO2 + 2 H+ <=> 2 Oxidized ferredoxin + Pyruvate + CoA (R01196, EC 1.2.7.1). Catalysed by pyruvate-ferredoxin/flavodoxin oxidoreductase: nifJ (QRD42_15160). Alternatively: Pyruvate + CoA + Oxidized flavodoxin <=> Acetyl-CoA + CO2 + Reduced flavodoxin (R10866, EC 1.2.8.1). Catalysed by pyruvate-ferredoxin/flavodoxin oxidoreductase: nifJ.
2) Pyruvate => Phosphoenolpyruvate. ATP + Pyruvate + H2O <=> AMP + Phosphoenolpyruvate + Orthophosphate (R00199, EC 2.7.9.2). Catalysed by pyruvate, water dikinase: ppsA (QRD42_13600).
3) Phosphoenolpyruvate => Oxaloacetate. Orthophosphate + Oxaloacetate <=> H2O + Phosphoenolpyruvate + CO2 (R00345, EC 4.1.1.31). Catalysed by phosphoenolpyruvate carboxylase: ppc (QRD42_05485).
4) Oxaloacetate => (S)-Malate. (S)-Malate + NAD+ <=> Oxaloacetate + NADH + H+ (R00342, EC 1.1.1.37). Catalysed by malate dehydrogenase: mdh (QRD42_02685).
5) (S)-Malate <=> Fumarate. (S)-Malate <=> Fumarate + H2O (R01082, EC 4.2.1.2). Catalysed by fumarate hydratase D: fumD (QRD42_13515); fumarate hydratase, class I: fumA (QRD42_13925); fumarate hydratase, class II: fumC (QRD42_13930).
6) Fumarate <=> Succinate. Quinone + Succinate <=> Hydroquinone + Fumarate (R02164, EC 1.3.5.1). Catalysed by succinate dehydrogenase flavoprotein subunit: sdhA (QRD42_11220); succinate dehydrogenase iron-sulfur subunit: QRD42_11225; succinate dehydrogenase cytochrome b subunit: sdhC (QRD42_11210); succinate dehydrogenase membrane anchor subunit: sdhD (QRD42_11215); succinate dehydrogenase flavoprotein subunit: frdA (QRD42_06830); succinate dehydrogenase iron-sulfur subunit: QRD42_06825; succinate dehydrogenase subunit C: frdC (QRD42_06820); succinate dehydrogenase subunit D: frdD (QRD42_06815).
7) Succinate => Succinyl-CoA. ATP + Succinate + CoA <=> ADP + Orthophosphate + Succinyl-CoA (R00405, EC 6.2.1.5). Catalysed by succinyl-CoA synthetase alpha subunit: sucD (QRD42_11245); succinyl-CoA synthetase beta subunit: sucC (QRD42_11240).
8) Succinyl-CoA => 2-Oxoglutarate. Reaction R01197. No gene is listed for this step.
9) 2-Oxoglutarate => Isocitrate. Isocitrate + NADP+ <=> 2-Oxoglutarate + CO2 + NADPH + H+ (R00267, EC 1.1.1.42). Catalysed by isocitrate dehydrogenase: icd (QRD42_13175).
10) Isocitrate => cis-Aconitate. Isocitrate <=> cis-Aconitate + H2O (R01900, EC 4.2.1.3). Catalysed by aconitate hydratase 2 / 2-methylisocitrate dehydratase: acnB (QRD42_08510); aconitate hydratase A / 2-methylisocitrate dehydratase: acnA (QRD42_15390).
11) cis-Aconitate => Citrate. Citrate <=> cis-Aconitate + H2O (R01325, EC 4.2.1.3). Catalysed by aconitate hydratase 2 / 2-methylisocitrate dehydratase: acnB; aconitate hydratase A / 2-methylisocitrate dehydratase: acnA.
12) Citrate => (3S)-Citryl-CoA. Reaction R01322. No gene is listed for this step.
13) (3S)-Citryl-CoA => Oxaloacetate + Acetyl-CoA. Reaction R00354. No gene is listed for this step.

Further reactions
  Acetyl-CoA => Malonyl-CoA. ATP + Acetyl-CoA + HCO3- <=> ADP + Orthophosphate + Malonyl-CoA (R00742, EC 6.4.1.2). Catalysed by acetyl-CoA carboxylase, biotin carboxylase subunit: accC (QRD42_02790); acetyl-CoA carboxylase carboxyl transferase subunit alpha: accA (QRD42_08815); acetyl-CoA carboxylase carboxyl transferase subunit beta: accD (QRD42_18475); acetyl-CoA carboxylase biotin carboxyl carrier protein: accB (QRD42_02785).
  Acetoacetyl-CoA => Acetyl-CoA. 2 Acetyl-CoA <=> CoA + Acetoacetyl-CoA (R00238, EC 2.3.1.9). Catalysed by acetyl-CoA C-acetyltransferase: QRD42_01055.
  CO2 => Formate. CO2 + Hydrogen <=> Formate (R12754, EC 1.17.98.5). Catalysed by formate dehydrogenase (hydrogenase) / hydrogen-dependent carbon dioxide reductase: fdhF (QRD42_00335), fdhF (QRD42_06600).
  10-Formyltetrahydrofolate => 5,10-Methenyltetrahydrofolate. 5,10-Methenyltetrahydrofolate + H2O <=> 10-Formyltetrahydrofolate + H+ (R01655, EC 3.5.4.9). Catalysed by methylenetetrahydrofolate dehydrogenase (NADP+) / methenyltetrahydrofolate cyclohydrolase: folD (QRD42_10025).
  5,10-Methenyltetrahydrofolate => 5,10-Methylenetetrahydrofolate. 5,10-Methylenetetrahydrofolate + NADP+ <=> 5,10-Methenyltetrahydrofolate + NADPH (R01220, EC 1.5.1.5). Catalysed by methylenetetrahydrofolate dehydrogenase (NADP+) / methenyltetrahydrofolate cyclohydrolase: folD.
  5,10-Methylenetetrahydrofolate => 5-Methyltetrahydrofolate. 5-Methyltetrahydrofolate + NAD+ <=> 5,10-Methylenetetrahydrofolate + NADH + H+ (R07168, EC 1.5.1.54). Catalysed by methylenetetrahydrofolate reductase (NADH): metF (QRD42_05465).
  Acetate => Acetyl-CoA. ATP + Acetate + CoA <=> AMP + Diphosphate + Acetyl-CoA (R00235, EC 6.2.1.1). Catalysed by acetyl-CoA synthetase: acs (QRD42_06590).

This pathway is Carbon fixation pathways in prokaryotes - Enterobacter sp. PGRG2.
KEGG pathway enj00720
Class: Metabolism > Energy metabolism

Modules complete in this genome
  Phosphate acetyltransferase-acetate kinase pathway, acetyl-CoA => acetate (M00579)
